Bile acid metabolism in Klebsiella pneumoniae 540 1460
Subsystem of AGORA2 Klebsiella pneumoniae 540 1460, a genome-scale metabolic model of Klebsiella pneumoniae 540 1460, version 2.01. It holds 3 reactions and 4 genes.
Reactions are grouped by the subsystem they have in other AGORA2 strains.

1. Glycodeoxycholate hydrolysis by bile salt hydrolase (EC 3.5.1.24), periplasmatic (GDCABSHepp)
   Glycodeoxycholic Acid + H2O -> deoxycholic acid + Glycine + H+  (periplasm)

2. rxn03289 (HC01459OR)
   3alpha,7alpha,12alpha,24-Tetrahydroxy-5beta-cholestanoyl-CoA + NAD+ <-> 3alpha,7alpha,12alpha-trihydroxy-24-oxo-5beta-cholestan-26-oyl-CoA(4-) + H+ + NADH  (cytoplasm)
   Genes: WP_071526697.1 or J053_RS21470 or J053_RS18830 or J053_RS12125

3. Taurodeoxycholate hydrolysis by bile salt hydrolase (EC 3.5.1.24), periplasmatic (TDCABSHepp)
   H2O + Taurodeoxycholic acid -> deoxycholic acid + Taurine  (periplasm)